Glycolysis/gluconeogenesis in Romboutsia nov ERR1022375
Subsystem of AGORA2 Romboutsia nov ERR1022375, a genome-scale metabolic model of Romboutsia nov ERR1022375, version 2.01. It holds 26 reactions and 38 genes.

1. 6-phospho-beta-glucosidase, EC 3.2.1.86
   H2O + Salicin 6-phosphate => 2-(Hydroxymethyl)phenol + D-Glucose 6-phosphate  (cytosol)
   Genes: ERR1022375.contigs.RAST.CDS.2016 or ERR1022375.contigs.RAST.CDS.2009 or ERR1022375.contigs.RAST.CDS.2010 or ERR1022375.contigs.RAST.CDS.2034

2. alpha-D-Glucose 6-phosphate ketol-isomerase, EC 5.3.1.9
   D-Glucose 6-phosphate <=> beta-D-glucose 6-phosphate  (cytosol)
   Genes: ERR1022375.contigs.RAST.CDS.826

3. beta-D-Glucose 6-phosphate ketol-isomerase, EC 5.3.1.9
   beta-D-glucose 6-phosphate <=> D-Fructose 6-phosphate  (cytosol)
   Genes: ERR1022375.contigs.RAST.CDS.826

4. Phosphofructokinase, EC 2.7.1.11
   ATP + D-Fructose 6-phosphate => ADP + D-Fructose 1,6-bisphosphate + H+  (cytosol)
   Genes: ERR1022375.contigs.RAST.CDS.2272 or ERR1022375.contigs.RAST.CDS.864

5. Fructose-Bisphosphate Aldolase, EC 4.1.2.13
   D-Fructose 1,6-bisphosphate <=> Dihydroxyacetone phosphate + Glyceraldehyde 3-phosphate  (cytosol)
   Genes: ERR1022375.contigs.RAST.CDS.1636

6. Triose-Phosphate Isomerase, EC 5.3.1.1
   Dihydroxyacetone phosphate <=> Glyceraldehyde 3-phosphate  (cytosol)
   Genes: ERR1022375.contigs.RAST.CDS.2275 or ERR1022375.contigs.RAST.CDS.766

7. Glyceraldehyde-3-Phosphate Dehydrogenase, EC 1.2.1.12, 1.2.1.59
   Glyceraldehyde 3-phosphate + NAD+ + phosphate <=> 3-Phospho-D-glyceroyl phosphate + H+ + NADH  (cytosol)
   Genes: ERR1022375.contigs.RAST.CDS.768 or ERR1022375.contigs.RAST.CDS.640

8. Phosphoglycerate Kinase, EC 2.7.2.3
   3-Phospho-D-glycerate + ATP <=> 3-Phospho-D-glyceroyl phosphate + ADP  (cytosol)
   Genes: ERR1022375.contigs.RAST.CDS.767

9. Fructose-Bisphosphatase, EC 3.1.3.11
   D-Fructose 1,6-bisphosphate + H2O => D-Fructose 6-phosphate + phosphate  (cytosol)
   Genes: ERR1022375.contigs.RAST.CDS.585 or ERR1022375.contigs.RAST.CDS.2441

10. Glucose-6-Phosphate Isomerase, EC 5.3.1.9
   D-Glucose 6-phosphate <=> D-Fructose 6-phosphate  (cytosol)
   Genes: ERR1022375.contigs.RAST.CDS.826

11. Salicin 6 phosphate glucohydrolase, EC 3.2.1.86
   H2O + Salicin 6-phosphate => 2-(Hydroxymethyl)phenol + beta-D-glucose 6-phosphate  (cytosol)
   Genes: ERR1022375.contigs.RAST.CDS.2010 or ERR1022375.contigs.RAST.CDS.2034 or ERR1022375.contigs.RAST.CDS.2016 or ERR1022375.contigs.RAST.CDS.2009

12. Arbutin 6-phosphate glucohydrolase, EC 3.2.1.86
   Arbutin 6-phosphate + H2O => D-Glucose 6-phosphate + Hydroquinone  (cytosol)
   Genes: ERR1022375.contigs.RAST.CDS.2016 or ERR1022375.contigs.RAST.CDS.2009 or ERR1022375.contigs.RAST.CDS.2010 or ERR1022375.contigs.RAST.CDS.2034

13. Arbutin 6-phosphate glucohydrolase, EC 3.2.1.86
   Arbutin 6-phosphate + H2O => beta-D-glucose 6-phosphate + Hydroquinone  (cytosol)
   Genes: ERR1022375.contigs.RAST.CDS.2034 or ERR1022375.contigs.RAST.CDS.2010 or ERR1022375.contigs.RAST.CDS.2016 or ERR1022375.contigs.RAST.CDS.2009

14. alcohol dehydrogenase (ethanol), EC 1.1.1.1, 1.1.1.71
   Ethanol + NAD+ <=> Acetaldehyde + H+ + NADH  (cytosol)
   Genes: ERR1022375.contigs.RAST.CDS.1626 or ERR1022375.contigs.RAST.CDS.1107 or ERR1022375.contigs.RAST.CDS.3000

15. Aldehyde Dehydrogenase (Acetaldehyde, NAD), EC 1.2.1.3, 1.2.1.5
   Acetaldehyde + H2O + NAD+ => Acetate + 2 H+ + NADH  (cytosol)
   Genes: ERR1022375.contigs.RAST.CDS.3292

16. 6-phospho-beta-glucosidase, EC 3.2.1.86
   6-Phospho-beta-D-glucosyl-(1,4)-D-glucose + H2O => D-Glucose 6-phosphate + D-glucose  (cytosol)
   Genes: ERR1022375.contigs.RAST.CDS.2016 or ERR1022375.contigs.RAST.CDS.2009 or ERR1022375.contigs.RAST.CDS.2010 or ERR1022375.contigs.RAST.CDS.2034

17. aldose 1-epimerase (glucose), reversible, EC 5.1.3.3
   beta D-glucose <=> D-glucose  (cytosol)
   Genes: ERR1022375.contigs.RAST.CDS.2690 or ERR1022375.contigs.RAST.CDS.3047

18. Enolase, EC 4.2.1.11
   D-Glycerate 2-phosphate <=> H2O + Phosphoenolpyruvate  (cytosol)
   Genes: ERR1022375.contigs.RAST.CDS.42 or ERR1022375.contigs.RAST.CDS.764 or ERR1022375.contigs.RAST.CDS.52 or ERR1022375.contigs.RAST.CDS.1853

19. Pyruvate Kinase, EC 2.7.1.40
   ADP + H+ + Phosphoenolpyruvate => ATP + Pyruvate  (cytosol)
   Genes: ERR1022375.contigs.RAST.CDS.863 or ERR1022375.contigs.RAST.CDS.51 or ERR1022375.contigs.RAST.CDS.1856

20. L-Lactate Dehydrogenase, EC 1.1.1.27
   L-lactate + NAD+ <=> H+ + NADH + Pyruvate  (cytosol)
   Genes: ERR1022375.contigs.RAST.CDS.517

21. fructose-1-phosphate kinase, EC 2.7.1.56
   ATP + D-Fructose 1-phosphate => ADP + D-Fructose 1,6-bisphosphate + H+  (cytosol)
   Genes: ERR1022375.contigs.RAST.CDS.887 and (ERR1022375.contigs.RAST.CDS.458 or ERR1022375.contigs.RAST.CDS.1883)

22. glucose-1-phosphate adenylyltransferase, EC 2.7.7.27
   ATP + D-Glucose 1-phosphate + H+ => ADP alpha-D-glucoside(2-) + Diphosphate  (cytosol)
   Genes: ERR1022375.contigs.RAST.CDS.2119 and ERR1022375.contigs.RAST.CDS.2118

23. pyruvate dehydrogenase (dihydrolipoamide dehydrogenase), EC 1.8.1.4
   dihydrolipoamide + NAD+ => H+ + lipoamide + NADH  (cytosol)
   Genes: ERR1022375.contigs.RAST.CDS.1702

24. Phosphofructokinase, EC 2.7.1.11
   ATP + D-Tagatose 6-phosphate => ADP + H+ + D-Tagatose 1,6-biphosphate  (cytosol)
   Genes: ((ERR1022375.contigs.RAST.CDS.1883 or ERR1022375.contigs.RAST.CDS.458) and ERR1022375.contigs.RAST.CDS.887) or (ERR1022375.contigs.RAST.CDS.864 or ERR1022375.contigs.RAST.CDS.2272)

25. Phosphoglycerate Mutase, EC 5.4.2.1, 5.4.2.11, 5.4.2.12
   D-Glycerate 2-phosphate <=> 3-Phospho-D-glycerate  (cytosol)
   Genes: (ERR1022375.contigs.RAST.CDS.2718 or ERR1022375.contigs.RAST.CDS.1397) or ERR1022375.contigs.RAST.CDS.765

26. D-Glyceraldehyde:NAD+ Oxidoreductase Ec:1.2.1.3
   D-Glyceraldehyde + H2O + NAD+ <=> D-glycerate + 2 H+ + NADH  (cytosol)
   Genes: ERR1022375.contigs.RAST.CDS.3292

Genes: ERR1022375.contigs.RAST.CDS.2016, ERR1022375.contigs.RAST.CDS.2009, ERR1022375.contigs.RAST.CDS.2010, ERR1022375.contigs.RAST.CDS.2034, ERR1022375.contigs.RAST.CDS.1626, ERR1022375.contigs.RAST.CDS.1107, ERR1022375.contigs.RAST.CDS.3000, ERR1022375.contigs.RAST.CDS.3292, ERR1022375.contigs.RAST.CDS.42, ERR1022375.contigs.RAST.CDS.764, ERR1022375.contigs.RAST.CDS.52, ERR1022375.contigs.RAST.CDS.1853, ERR1022375.contigs.RAST.CDS.1636, ERR1022375.contigs.RAST.CDS.585, ERR1022375.contigs.RAST.CDS.2441, ERR1022375.contigs.RAST.CDS.887, ERR1022375.contigs.RAST.CDS.458, ERR1022375.contigs.RAST.CDS.1883, ERR1022375.contigs.RAST.CDS.826, ERR1022375.contigs.RAST.CDS.2690, ERR1022375.contigs.RAST.CDS.3047, ERR1022375.contigs.RAST.CDS.768, ERR1022375.contigs.RAST.CDS.640, ERR1022375.contigs.RAST.CDS.2119, ERR1022375.contigs.RAST.CDS.2118, ERR1022375.contigs.RAST.CDS.517, ERR1022375.contigs.RAST.CDS.1702, ERR1022375.contigs.RAST.CDS.2272, ERR1022375.contigs.RAST.CDS.864, ERR1022375.contigs.RAST.CDS.767, ERR1022375.contigs.RAST.CDS.2718, ERR1022375.contigs.RAST.CDS.1397, ERR1022375.contigs.RAST.CDS.765, ERR1022375.contigs.RAST.CDS.863, ERR1022375.contigs.RAST.CDS.51, ERR1022375.contigs.RAST.CDS.1856, ERR1022375.contigs.RAST.CDS.2275, ERR1022375.contigs.RAST.CDS.766